thiazole component of thiamine diphosphate biosynthesis I in an organism or community that the file does not name
Subsystem of GCA_003269275.1 (dienerlab/2026_strain_course), a genome-scale metabolic model of an organism or community that the file does not name. It holds 5 reactions and 4 genes.

- H+ + Pyruvate + Glyceraldehyde3-phosphate => CO2 + 1-deoxy-D-xylulose5-phosphate in the cytosol. 1-Deoxy-D-xylulose-5-phosphate pyruvate-lyase (carboxylating) (EC 2.2.1.7), encoded by QLTS01000001_1_273.
- 1-deoxy-D-xylulose5-phosphate + C-terminal Gly-NH-CH(2)-C(O)SH residue + Iminoglycine => 2 H2O + (2R,5Z)-4-methyl-5-[2-(phosphonatooxy)ethylidene]-2,5-dihydro-1,3-thiazole-2-carboxylate + C-terminal Gly-Gly residue in the cytosol. thiazole synthase (EC 2.8.1.10), encoded by QLTS01000007_1_70.
- NADPH + S-Adenosyl-L-methionine + L-Tyrosine => H+ + NADP + L-Methionine + p-Cresol + 5'-Deoxyadenosine + Iminoglycine in the cytosol. 2-iminoacetate synthase (EC 4.1.99.19), encoded by QLTS01000007_1_71.
- L-Cysteine + a [ThiI sulfur-carrier protein]-L-cysteine => L-Alanine + a ThiI persulfide in the cytosol. RXN-9787 (EC 2.8.1.7), encoded by QLTS01000007_1_107.
- 2 Reducedferredoxin + a ThiI persulfide + Adenylated-ThiS-Proteins => AMP + 2 Oxidizedferredoxin + a [ThiI sulfur-carrier protein]-L-cysteine + C-terminal Gly-NH-CH(2)-C(O)SH residue in the cytosol. RXN-9788 (EC 2.8.1.7), encoded by QLTS01000007_1_107.

Genes: QLTS01000001_1_273, QLTS01000007_1_107, QLTS01000007_1_70, QLTS01000007_1_71